blankName (saracardoso/Metabolic_Models): Transport reactions (part 19 of 21)
Organism: Homo sapiens
4034 reactions and 586 genes.

3760. Transport of Retinal
   retinal [cytosol] <=> retinal [extracellular]
   Evidence: PMID 24870542

3761. Transport of O-Propanoylcarnitine
   Na+ [cytosol] + O-propanoylcarnitine [cytosol] => Na+ [extracellular] + O-propanoylcarnitine [extracellular]
   Genes: SLC22A5

3762. Transport of O-Propanoylcarnitine
   O-propanoylcarnitine [extracellular] => O-propanoylcarnitine [cytosol] Closed in the default model.

3763. Transport of O-Propanoylcarnitine, Sodium Symport
   O-propanoylcarnitine [cytosol] => O-propanoylcarnitine [extracellular] Closed in the default model.

3764. Transport of 6Z,9Z-Octadecadienoylcarnitine
   (6Z,9Z)-octadecadienoylcarnitine [cytosol] + Na+ [cytosol] => Na+ [extracellular] + (6Z,9Z)-octadecadienoylcarnitine [extracellular]
   Genes: SLC22A5

3765. Transport of 6Z,9Z-Octadecadienoylcarnitine
   (6Z,9Z)-octadecadienoylcarnitine [extracellular] <=> (6Z,9Z)-octadecadienoylcarnitine [cytosol]

3766. Transport of L-Oleoylcarnitine
   Na+ [cytosol] + octadecenoylcarnitine(5) [cytosol] => Na+ [extracellular] + octadecenoylcarnitine(5) [extracellular]
   Genes: SLC22A5

3767. Transport of L-Oleoylcarnitine
   octadecenoylcarnitine(5) [extracellular] <=> octadecenoylcarnitine(5) [cytosol]

3768. Transport of O-Octadecanoyl-R-Carnitine
   Na+ [cytosol] + stearoylcarnitine [cytosol] => Na+ [extracellular] + stearoylcarnitine [extracellular]
   Genes: SLC22A5

3769. Transport of O-Octadecanoyl-R-Carnitine
   stearoylcarnitine [extracellular] <=> stearoylcarnitine [cytosol]

3770. Transport of Palmitoleoyl-Carnitine
   Na+ [cytosol] + palmitoleoyl-carnitine [cytosol] => Na+ [extracellular] + palmitoleoyl-carnitine [extracellular]
   Genes: SLC22A5

3771. Transport of Palmitoleoyl-Carnitine
   palmitoleoyl-carnitine [extracellular] <=> palmitoleoyl-carnitine [cytosol]

3772. Transport of Elaidic Carnitine, Sodium Symport, EC 3.1.1.4
   (9E)-octadecenoylcarnitine [cytosol] + Na+ [cytosol] => Na+ [extracellular] + (9E)-octadecenoylcarnitine [extracellular] Closed in the default model.

3773. Transport of Elaidic Carnitine by Diffusion
   (9E)-octadecenoylcarnitine [cytosol] <=> (9E)-octadecenoylcarnitine [extracellular]

3774. Transport of Elaidic Carnitine
   (9E)-octadecenoylcarnitine [extracellular] => (9E)-octadecenoylcarnitine [cytosol] Closed in the default model.

3775. Transport of Tetradecanoyl Carnitine, Sodium Symport, EC 3.1.1.4
   Na+ [cytosol] + tetradecenoylcarnitine(5) [cytosol] <=> Na+ [extracellular] + tetradecenoylcarnitine(5) [extracellular]

3776. Transport of Tetradecanoyl Carnitine
   tetradecenoylcarnitine(5) [extracellular] => tetradecenoylcarnitine(5) [cytosol] Closed in the default model.

3777. Transport of 12-Hydroperoxyeicosa-5, 8, 10, 14-Tetraenoate, by FATP, EC 3.1.1.4
   12(S)-HPETE [cytosol] + ATP [cytosol] + H2O [cytosol] => 12(S)-HPETE [extracellular] + ADP [cytosol] + H+ [cytosol] + Pi [cytosol]
   Evidence: PMID 9831619, 5555776, 23104810 Closed in the default model.

3778. Transport of 12-Hydroperoxyeicosa-5, 8, 10, 14-Tetraenoate, by Diffusion
   12(S)-HPETE [extracellular] => 12(S)-HPETE [cytosol]
   Evidence: PMID 17494091, 17164132, 8593700

3779. Transport of 15(S)-HPETE, Active Transport, EC 3.1.1.4
   15(S)-HPETE [cytosol] + ATP [cytosol] + H2O [cytosol] => ADP [cytosol] + H+ [cytosol] + Pi [cytosol] + 15(S)-HPETE [extracellular]
   Evidence: PMID 23104810 Closed in the default model.

3780. Transport of 15(S)-HPETE, Diffusion
   15(S)-HPETE [extracellular] => 15(S)-HPETE [cytosol]
   Evidence: PMID 17494091, 17164132, 8593700

3781. Transport of 5-Amino-4-Oxopentanoate, Proton Symport, EC 3.1.1.4
   5-aminolevulinate [cytosol] + 2 H+ [cytosol] <=> 2 H+ [extracellular] + 5-aminolevulinate [extracellular]
   Evidence: PMID 11752223

3782. 5-Aminolevulinate Transport in via Proton Symport
   H+ [extracellular] + 5-aminolevulinate [extracellular] => 5-aminolevulinate [cytosol] + H+ [cytosol]
   Evidence: PMID 21749716 Closed in the default model.

3783. Transport of 11, 12-EET, FATP
   11,12-EET [cytosol] + ATP [cytosol] + H2O [cytosol] => ADP [cytosol] + H+ [cytosol] + Pi [cytosol] + 11,12-EET [extracellular]
   Evidence: PMID 23104810 Closed in the default model.

3784. Transport of 11, 12-EET, Diffusion
   11,12-EET [extracellular] => 11,12-EET [cytosol]
   Evidence: PMID 17494091, 17164132, 8593700

3785. Transport of 14, 15-EET, Active Transport
   14,15-EET [cytosol] + ATP [cytosol] + H2O [cytosol] => ADP [cytosol] + H+ [cytosol] + Pi [cytosol] + 14,15-EET [extracellular]
   Evidence: PMID 9831619, 5555776, 23104810 Closed in the default model.

3786. Transport of 14, 15-EET, Diffusion
   14,15-EET [extracellular] => 14,15-EET [cytosol]
   Evidence: PMID 17494091, 17164132, 8593700

3787. Transport of 12S-HHT, FATP
   12(S)-HHT [cytosol] + ATP [cytosol] + H2O [cytosol] => ADP [cytosol] + H+ [cytosol] + Pi [cytosol] + 12(S)-HHT [extracellular]
   Evidence: PMID 24653705, 9831619, 5555776, 23104810 Closed in the default model.

3788. Transport of 12S-HHT by Diffusion
   12(S)-HHT [extracellular] => 12(S)-HHT [cytosol]
   Evidence: PMID 17494091, 17164132, 8593700

3789. Transport of 15-Hydroxy- (8Z, 11Z, 13E)-Eicosatrienoate, Active Transport
   15(S)-HETrE [cytosol] + ATP [cytosol] + H2O [cytosol] => ADP [cytosol] + H+ [cytosol] + Pi [cytosol] + 15(S)-HETrE [extracellular]
   Evidence: PMID 24653705, 9831619, 5555776, 23104810 Closed in the default model.

3790. Transport of 15-Hydroxy- (8Z, 11Z, 13E)-Eicosatrienoate, Active
   ATP [cytosol] + H2O [cytosol] + 15(S)-HETrE [extracellular] => 15(S)-HETrE [cytosol] + ADP [cytosol] + H+ [cytosol] + Pi [cytosol]
   Genes: SLC27A5 or SLC27A6 or SLC27A1 or SLC27A2 or SLC27A3 or SLC27A4
   Evidence: PMID 16868315, 17901542, 16357361, 17495600

3791. Transport of 15(S)-HEPE, Active Transport
   15(S)-HEPE [cytosol] + ATP [cytosol] + H2O [cytosol] => ADP [cytosol] + H+ [cytosol] + Pi [cytosol] + 15(S)-HEPE [extracellular]
   Evidence: PMID 24653705, 9831619, 5555776, 23104810 Closed in the default model.

3792. Transport of 15(S)-HEPE, Diffusion
   15(S)-HEPE [extracellular] => 15(S)-HEPE [cytosol]
   Evidence: PMID 17494091, 17164132, 8593700

3793. Transport of 14, 15-DIHETE, Active Transport
   14,15-DiHETE [cytosol] + ATP [cytosol] + H2O [cytosol] => ADP [cytosol] + H+ [cytosol] + Pi [cytosol] + 14,15-DiHETE [extracellular]
   Evidence: PMID 24653705, 9831619, 5555776, 23104810 Closed in the default model.

3794. Transport of 14, 15-DIHETE, Diffusion
   14,15-DiHETE [extracellular] => 14,15-DiHETE [cytosol]
   Evidence: PMID 17494091, 17164132, 8593700

3795. Malonate Transport, Antiport with Chloride
   chloride [extracellular] + malonate [cytosol] => chloride [cytosol] + malonate [extracellular]
   Evidence: PMID 3627105 Closed in the default model.

3796. Secretion of P-Cresol Sulfate
   P-Cresol Sulfate [cytosol] => P-Cresol Sulfate [extracellular]
   Evidence: PMID 21343587

3797. Uptake of P-Cresol Sulfate
   P-Cresol Sulfate [extracellular] => P-Cresol Sulfate [cytosol]
   Evidence: PMID 21343587 Closed in the default model.

3798. 3-Hydroxycinnamic Acid Uptake
   3-Hydroxycinnamic Acid [extracellular] => 3-Hydroxycinnamic Acid [cytosol]
   Evidence: PMID 12904817 Closed in the default model.

3799. 3-Hydroxycinanmic Acid Secretion
   3-Hydroxycinnamic Acid [cytosol] => 3-Hydroxycinnamic Acid [extracellular]
   Evidence: PMID 12904817 Closed in the default model.

3800. 3-Hydroxyphenylpropionic Acid Uptake
   3-Hydroxyphenylpropionic Acid (3-Hppa) [extracellular] => 3-Hydroxyphenylpropionic Acid (3-Hppa) [cytosol]
   Evidence: PMID 12904817, 12663291 Closed in the default model.

3801. 3-Hydroxyphenylpropionic Acid Secretion
   3-Hydroxyphenylpropionic Acid (3-Hppa) [cytosol] => 3-Hydroxyphenylpropionic Acid (3-Hppa) [extracellular]
   Evidence: PMID 12904817, 12663291 Closed in the default model.

3802. Transport of L-Normetanephrine
   normetanephrine [extracellular] <=> normetanephrine [cytosol]
   Evidence: PMID 24870542

3803. L-Normetanephrine Seceretion via Secretory Vesicle (ATP Driven)
   2 ATP [cytosol] + 2 H2O [cytosol] + 3 normetanephrine [cytosol] => 2 ADP [cytosol] + 2 H+ [cytosol] + 2 Pi [cytosol] + 3 normetanephrine [extracellular]
   Evidence: PMID 21749716 Closed in the default model.

3804. N-Acetylneuraminate Proton Symport, EC 3.1.4.12
   H+ [extracellular] + N-acetylneuraminate [extracellular] => H+ [cytosol] + N-acetylneuraminate [cytosol]
   Evidence: PMID 21749716 Closed in the default model.

3805. N-Acetylneuraminate Export
   N-acetylneuraminate [cytosol] => N-acetylneuraminate [extracellular]
   Evidence: PMID 25901891

3806. Transport of 1-Phosphatidyl-1D-Myo-Inositol
   PI pool [cytosol] => PI pool [extracellular]
   Evidence: PMID 8145081 Closed in the default model.

3807. Transport of 1-Phosphatidyl-1D-Myo-Inositol, Vescicular, EC 3.6.3.44, 3.6.3.1
   PI pool [extracellular] => PI pool [cytosol]
   Evidence: PMID 10856719

3808. Transport of 1-Palmitoylglycerophosphoinositol
   1-Palmitoylglycerophosphoinositol [cytosol] => 1-Palmitoylglycerophosphoinositol [extracellular]
   Evidence: PMID 8145081 Closed in the default model.

3809. Transport of 1-Palmitoylglycerophosphoinositol, Vescicular
   1-Palmitoylglycerophosphoinositol [extracellular] => 1-Palmitoylglycerophosphoinositol [cytosol]
   Evidence: PMID 10856719 Closed in the default model.

3810. Transport of 1-Arachidonoylglycerophosphoinositol
   1-Arachidonoylglycerophosphoinositol [cytosol] => 1-Arachidonoylglycerophosphoinositol [extracellular]
   Evidence: PMID 8145081 Closed in the default model.

3811. Transport of 1-Arachidonoylglycerophosphoinositol, Vescicular
   1-Arachidonoylglycerophosphoinositol [extracellular] => 1-Arachidonoylglycerophosphoinositol [cytosol]
   Evidence: PMID 10856719 Closed in the default model.

3812. Transport of 1-Stearoylglycerophosphoinositol
   1-Stearoylglycerophosphoinositol [cytosol] => 1-Stearoylglycerophosphoinositol [extracellular]
   Evidence: PMID 8145081 Closed in the default model.

3813. Transport of 1-Stearoylglycerophosphoinositol, Vescicular
   1-Stearoylglycerophosphoinositol [extracellular] => 1-Stearoylglycerophosphoinositol [cytosol]
   Evidence: PMID 10856719 Closed in the default model.

3814. Transport of 1-Docosahexenoylglycerophosphocholine (Delta 4, 7, 10, 13, 16, 19), Sn1-Lpc (22:6), EC 3.6.3.44, 3.6.3.1
   ATP [cytosol] + H2O [cytosol] + 1-Docosahexenoylglycerophosphocholine (Delta 4, 7, 10, 13, 16, 19), Sn1-Lpc (22:6) [cytosol] => ADP [cytosol] + H+ [cytosol] + Pi [cytosol] + 1-Docosahexenoylglycerophosphocholine (Delta 4, 7, 10, 13, 16, 19), Sn1-Lpc (22:6) [extracellular]
   Genes: ABCB4 or ATP8B1 or ATP8B2 or ABCA1 or ATP10A
   Evidence: PMID 9070263, 11355874, 25947375 Closed in the default model.

3815. Transport of 1-Docosahexenoylglycerophosphocholine (Delta 4, 7, 10, 13, 16, 19), Sn1-Lpc (22:6), Vescicular, EC 3.6.3.44, 3.6.3.1
   1-Docosahexenoylglycerophosphocholine (Delta 4, 7, 10, 13, 16, 19), Sn1-Lpc (22:6) [extracellular] => 1-Docosahexenoylglycerophosphocholine (Delta 4, 7, 10, 13, 16, 19), Sn1-Lpc (22:6) [cytosol]
   Evidence: PMID 10856719 Closed in the default model.

3816. Transport of 2-Linoleoylglycerophosphocholine, EC 3.6.3.44, 3.6.3.1
   ATP [cytosol] + H2O [cytosol] + 2-Linoleoylglycerophosphocholine [cytosol] => ADP [cytosol] + H+ [cytosol] + Pi [cytosol] + 2-Linoleoylglycerophosphocholine [extracellular]
   Genes: ABCB4 or ATP8B1 or ATP8B2 or ABCA1 or ATP10A
   Evidence: PMID 9070263, 11355874, 25947375 Closed in the default model.

3817. Transport of 2-Linoleoylglycerophosphocholine, Vescicular
   2-Linoleoylglycerophosphocholine [extracellular] => 2-Linoleoylglycerophosphocholine [cytosol]
   Evidence: PMID 10856719 Closed in the default model.

3818. Transport of 2-Oleoylglycerophosphocholine, EC 3.6.3.44, 3.6.3.1
   ATP [cytosol] + H2O [cytosol] + 2-Oleoylglycerophosphocholine [cytosol] => ADP [cytosol] + H+ [cytosol] + Pi [cytosol] + 2-Oleoylglycerophosphocholine [extracellular]
   Genes: ABCB4 or ATP8B1 or ATP8B2 or ABCA1 or ATP10A
   Evidence: PMID 9070263, 11355874, 25947375 Closed in the default model.

3819. Transport of 2-Oleoylglycerophosphocholine, Vescicular
   2-Oleoylglycerophosphocholine [extracellular] => 2-Oleoylglycerophosphocholine [cytosol]
   Evidence: PMID 10856719 Closed in the default model.

3820. Transport of 2-Stearoylglycerophosphocholine, EC 3.6.3.44, 3.6.3.1
   ATP [cytosol] + H2O [cytosol] + 2-Stearoylglycerophosphocholine [cytosol] => ADP [cytosol] + H+ [cytosol] + Pi [cytosol] + 2-Stearoylglycerophosphocholine [extracellular]
   Genes: ABCB4 or ATP8B1 or ATP8B2 or ABCA1 or ATP10A
   Evidence: PMID 9070263, 11355874, 25947375 Closed in the default model.

3821. Transport of 2-Stearoylglycerophosphocholine, Vescicular
   2-Stearoylglycerophosphocholine [extracellular] => 2-Stearoylglycerophosphocholine [cytosol]
   Evidence: PMID 10856719 Closed in the default model.

3822. Transport of 1-Arachidonoyl-Glycero-3-Phosphocholine, EC 3.6.3.44, 3.6.3.1
   ATP [cytosol] + H2O [cytosol] + 1-Arachidonoyl-Glycero-3-Phosphocholine [cytosol] => ADP [cytosol] + H+ [cytosol] + Pi [cytosol] + 1-Arachidonoyl-Glycero-3-Phosphocholine [extracellular]
   Genes: ABCB4 or ATP8B1 or ATP8B2 or ABCA1 or ATP10A
   Evidence: PMID 9070263, 11355874, 25947375 Closed in the default model.

3823. Transport of 1-Arachidonoyl-Glycero-3-Phosphocholine, Vescicular
   1-Arachidonoyl-Glycero-3-Phosphocholine [extracellular] => 1-Arachidonoyl-Glycero-3-Phosphocholine [cytosol]
   Evidence: PMID 10856719 Closed in the default model.

3824. Transport of 1-Docosahexaenoylglycerophosphocholine, EC 3.6.3.44, 3.6.3.1
   ATP [cytosol] + H2O [cytosol] + 1-Docosahexaenoylglycerophosphocholine [cytosol] => ADP [cytosol] + H+ [cytosol] + Pi [cytosol] + 1-Docosahexaenoylglycerophosphocholine [extracellular]
   Genes: ABCB4 or ATP8B1 or ATP8B2 or ABCA1 or ATP10A
   Evidence: PMID 9070263, 11355874, 25947375 Closed in the default model.

3825. Transport of 1-Docosahexaenoylglycerophosphocholine, Vescicular
   1-Docosahexaenoylglycerophosphocholine [extracellular] => 1-Docosahexaenoylglycerophosphocholine [cytosol]
   Evidence: PMID 10856719 Closed in the default model.

3826. Transport of 1-Eicosadienoylglycerophosphocholine (Delta 11, 14), EC 3.6.3.44, 3.6.3.1
   ATP [cytosol] + H2O [cytosol] + 1-Eicosadienoylglycerophosphocholine (Delta 11,14) [cytosol] => ADP [cytosol] + H+ [cytosol] + Pi [cytosol] + 1-Eicosadienoylglycerophosphocholine (Delta 11,14) [extracellular]
   Genes: ABCB4 or ATP8B1 or ATP8B2 or ABCA1 or ATP10A
   Evidence: PMID 9070263, 11355874, 25947375 Closed in the default model.

3827. Transport of 1-Eicosadienoylglycerophosphocholine (Delta 11, 14), Vescicular
   1-Eicosadienoylglycerophosphocholine (Delta 11,14) [extracellular] => 1-Eicosadienoylglycerophosphocholine (Delta 11,14) [cytosol]
   Evidence: PMID 10856719 Closed in the default model.

3828. Transport of 1-Eicosatrienoylglycerophosphocholine (Delta 11, 14, 17), EC 3.6.3.44, 3.6.3.1
   ATP [cytosol] + H2O [cytosol] + 1-Eicosatrienoylglycerophosphocholine (Delta 11, 14, 17) [cytosol] => ADP [cytosol] + H+ [cytosol] + Pi [cytosol] + 1-Eicosatrienoylglycerophosphocholine (Delta 11, 14, 17) [extracellular]
   Genes: ABCB4 or ATP8B1 or ATP8B2 or ABCA1 or ATP10A
   Evidence: PMID 9070263, 11355874, 25947375 Closed in the default model.

3829. Transport of 1-Eicosatrienoylglycerophosphocholine (Delta 11, 14, 17), Vescicular
   1-Eicosatrienoylglycerophosphocholine (Delta 11, 14, 17) [extracellular] => 1-Eicosatrienoylglycerophosphocholine (Delta 11, 14, 17) [cytosol]
   Evidence: PMID 10856719 Closed in the default model.

3830. Transport of 1-Heptadecanoylglycerophosphocholine, EC 3.6.3.44, 3.6.3.1
   ATP [cytosol] + H2O [cytosol] + 1-Heptadecanoylglycerophosphocholine [cytosol] => ADP [cytosol] + H+ [cytosol] + Pi [cytosol] + 1-Heptadecanoylglycerophosphocholine [extracellular]
   Genes: ABCB4 or ATP8B1 or ATP8B2 or ABCA1 or ATP10A
   Evidence: PMID 9070263, 11355874, 25947375 Closed in the default model.

3831. Transport of 1-Heptadecanoylglycerophosphocholine, Vescicular
   1-Heptadecanoylglycerophosphocholine [extracellular] => 1-Heptadecanoylglycerophosphocholine [cytosol]
   Evidence: PMID 10856719 Closed in the default model.

3832. Transport of 1-Linoleoylglycerophosphocholine (Delta 9, 12), EC 3.6.3.44, 3.6.3.1
   ATP [cytosol] + H2O [cytosol] + 1-Linoleoylglycerophosphocholine (Delta 9,12) [cytosol] => ADP [cytosol] + H+ [cytosol] + Pi [cytosol] + 1-Linoleoylglycerophosphocholine (Delta 9,12) [extracellular]
   Genes: ABCB4 or ATP8B1 or ATP8B2 or ABCA1 or ATP10A
   Evidence: PMID 9070263, 11355874, 25947375 Closed in the default model.

3833. Transport of 1-Linoleoylglycerophosphocholine (Delta 9, 12), Vescicular, EC 3.6.3.44, 3.6.3.1
   1-Linoleoylglycerophosphocholine (Delta 9,12) [extracellular] => 1-Linoleoylglycerophosphocholine (Delta 9,12) [cytosol]
   Evidence: PMID 10856719 Closed in the default model.

3834. Transport of 1-Myristoylglycerophosphocholine, EC 3.6.3.44, 3.6.3.1
   ATP [cytosol] + H2O [cytosol] + 1-Myristoylglycerophosphocholine [cytosol] => ADP [cytosol] + H+ [cytosol] + Pi [cytosol] + 1-Myristoylglycerophosphocholine [extracellular]
   Genes: ABCB4 or ATP8B1 or ATP8B2 or ABCA1 or ATP10A
   Evidence: PMID 9070263, 11355874, 25947375 Closed in the default model.

3835. Transport of 1-Myristoylglycerophosphocholine, Vescicular
   1-Myristoylglycerophosphocholine [extracellular] => 1-Myristoylglycerophosphocholine [cytosol]
   Evidence: PMID 10856719 Closed in the default model.

3836. Transport of 1-Pentadecanoylglycerophosphocholine, Sn1-Lpc (15:0), EC 3.6.3.44, 3.6.3.1
   ATP [cytosol] + H2O [cytosol] + 1-Pentadecanoylglycerophosphocholine, Sn1-Lpc (15:0) [cytosol] => ADP [cytosol] + H+ [cytosol] + Pi [cytosol] + 1-Pentadecanoylglycerophosphocholine, Sn1-Lpc (15:0) [extracellular]
   Genes: ABCB4 or ATP8B1 or ATP8B2 or ABCA1 or ATP10A
   Evidence: PMID 9070263, 11355874, 25947375 Closed in the default model.

3837. Transport of 1-Pentadecanoylglycerophosphocholine, Sn1-Lpc (15:0), Vescicular
   1-Pentadecanoylglycerophosphocholine, Sn1-Lpc (15:0) [extracellular] => 1-Pentadecanoylglycerophosphocholine, Sn1-Lpc (15:0) [cytosol]
   Evidence: PMID 10856719 Closed in the default model.

3838. Transport of 1-Octadeca-Trienoylglycerophosphocholine, Sn1-Lpc (18:3, Delta 9, 12, 15), EC 3.6.3.44, 3.6.3.1
   ATP [cytosol] + H2O [cytosol] + 1-Octadeca-Trienoylglycerophosphocholine, Sn1-Lpc (18:3, Delta 9, 12, 15) [cytosol] => ADP [cytosol] + H+ [cytosol] + Pi [cytosol] + 1-Octadeca-Trienoylglycerophosphocholine, Sn1-Lpc (18:3, Delta 9, 12, 15) [extracellular]
   Genes: ABCB4 or ATP8B1 or ATP8B2 or ABCA1 or ATP10A
   Evidence: PMID 9070263, 11355874, 25947375 Closed in the default model.

3839. Transport of 1-Octadeca-Trienoylglycerophosphocholine, Sn1-Lpc (18:3, Delta 9, 12, 15), Vescicular
   1-Octadeca-Trienoylglycerophosphocholine, Sn1-Lpc (18:3, Delta 9, 12, 15) [extracellular] => 1-Octadeca-Trienoylglycerophosphocholine, Sn1-Lpc (18:3, Delta 9, 12, 15) [cytosol]
   Evidence: PMID 10856719 Closed in the default model.

3840. Transport of 1-Octadeca-Trienoylglycerophosphocholine, Sn1-Lpc (18:3, Delta 6, 9, 12), EC 3.6.3.44, 3.6.3.1
   ATP [cytosol] + H2O [cytosol] + 1-Octadeca-Trienoylglycerophosphocholine, Sn1-Lpc (18:3, Delta 6, 9, 12) [cytosol] => ADP [cytosol] + H+ [cytosol] + Pi [cytosol] + 1-Octadeca-Trienoylglycerophosphocholine, Sn1-Lpc (18:3, Delta 6, 9, 12) [extracellular]
   Genes: ABCB4 or ATP8B1 or ATP8B2 or ABCA1 or ATP10A
   Evidence: PMID 9070263, 11355874, 25947375 Closed in the default model.

3841. Transport of 1-Octadeca-Trienoylglycerophosphocholine, Sn1-Lpc (18:3, Delta 6, 9, 12), Vescicular
   1-Octadeca-Trienoylglycerophosphocholine, Sn1-Lpc (18:3, Delta 6, 9, 12) [extracellular] => 1-Octadeca-Trienoylglycerophosphocholine, Sn1-Lpc (18:3, Delta 6, 9, 12) [cytosol]
   Evidence: PMID 10856719 Closed in the default model.

3842. Transport of 1-NoNADecanoylglycerophosphocholine, Sn1-Lpc (19:0), EC 3.6.3.44, 3.6.3.1
   ATP [cytosol] + H2O [cytosol] + 1-Nonadecanoylglycerophosphocholine, Sn1-Lpc (19:0) [cytosol] => ADP [cytosol] + H+ [cytosol] + Pi [cytosol] + 1-Nonadecanoylglycerophosphocholine, Sn1-Lpc (19:0) [extracellular]
   Genes: ABCB4 or ATP8B1 or ATP8B2 or ABCA1 or ATP10A
   Evidence: PMID 9070263, 11355874, 25947375 Closed in the default model.

3843. Transport of 1-NoNADecanoylglycerophosphocholine, Sn1-Lpc (19:0), Vescicular, EC 3.6.3.44, 3.6.3.1
   1-Nonadecanoylglycerophosphocholine, Sn1-Lpc (19:0) [extracellular] => 1-Nonadecanoylglycerophosphocholine, Sn1-Lpc (19:0) [cytosol]
   Evidence: PMID 10856719 Closed in the default model.

3844. Transport of 1-Eicosenoylglycerophosphocholine (Delta 11) , Sn1-Lpc (20:1), EC 3.6.3.44, 3.6.3.1
   ATP [cytosol] + H2O [cytosol] + 1-Eicosenoylglycerophosphocholine (Delta 11) ,Sn1-Lpc (20:1) [cytosol] => ADP [cytosol] + H+ [cytosol] + Pi [cytosol] + 1-Eicosenoylglycerophosphocholine (Delta 11) ,Sn1-Lpc (20:1) [extracellular]
   Genes: ABCB4 or ATP8B1 or ATP8B2 or ABCA1 or ATP10A
   Evidence: PMID 9070263, 11355874, 25947375 Closed in the default model.

3845. Transport of 1-Eicosenoylglycerophosphocholine (Delta 11) , Sn1-Lpc (20:1), Vescicular, EC 3.6.3.44, 3.6.3.1
   1-Eicosenoylglycerophosphocholine (Delta 11) ,Sn1-Lpc (20:1) [extracellular] => 1-Eicosenoylglycerophosphocholine (Delta 11) ,Sn1-Lpc (20:1) [cytosol]
   Evidence: PMID 10856719 Closed in the default model.

3846. Transport of 1-Dihomo-Linolenoylglycerophosphocholine (20:3, Delta 8, 11, 14), Lysopc A C20:3, EC 3.6.3.44, 3.6.3.1
   ATP [cytosol] + H2O [cytosol] + 1-Dihomo-Linolenoylglycerophosphocholine (20:3, Delta 8, 11, 14), Lysopc A C20:3 [cytosol] => ADP [cytosol] + H+ [cytosol] + Pi [cytosol] + 1-Dihomo-Linolenoylglycerophosphocholine (20:3, Delta 8, 11, 14), Lysopc A C20:3 [extracellular]
   Genes: ABCB4 or ATP8B1 or ATP8B2 or ABCA1 or ATP10A
   Evidence: PMID 9070263, 11355874, 25947375 Closed in the default model.

3847. Transport of 1-Dihomo-Linolenoylglycerophosphocholine (20:3, Delta 8, 11, 14), Lysopc A C20:3, Vescicular, EC 3.6.3.44, 3.6.3.1
   1-Dihomo-Linolenoylglycerophosphocholine (20:3, Delta 8, 11, 14), Lysopc A C20:3 [extracellular] => 1-Dihomo-Linolenoylglycerophosphocholine (20:3, Delta 8, 11, 14), Lysopc A C20:3 [cytosol]
   Evidence: PMID 10856719 Closed in the default model.

3848. Transport of 1-Eicosatetraenoylglycerophosphocholine (Delta 8, 11, 14, 17), Sn1-Lpc (20:4), EC 3.6.3.44, 3.6.3.1
   ATP [cytosol] + H2O [cytosol] + 1-Eicosatetraenoylglycerophosphocholine (Delta 8, 11, 14, 17), Sn1-Lpc (20:4) [cytosol] => ADP [cytosol] + H+ [cytosol] + Pi [cytosol] + 1-Eicosatetraenoylglycerophosphocholine (Delta 8, 11, 14, 17), Sn1-Lpc (20:4) [extracellular]
   Genes: ABCB4 or ATP8B1 or ATP8B2 or ABCA1 or ATP10A
   Evidence: PMID 9070263, 11355874, 25947375 Closed in the default model.

3849. Transport of 1-Eicosatetraenoylglycerophosphocholine (Delta 8, 11, 14, 17), Sn1-Lpc (20:4), Vescicular, EC 3.6.3.44, 3.6.3.1
   1-Eicosatetraenoylglycerophosphocholine (Delta 8, 11, 14, 17), Sn1-Lpc (20:4) [extracellular] => 1-Eicosatetraenoylglycerophosphocholine (Delta 8, 11, 14, 17), Sn1-Lpc (20:4) [cytosol]
   Evidence: PMID 10856719 Closed in the default model.

3850. Transport of 1-Eicosapentenoylglycerophosphocholine (Delta 5, 8, 11, 14, 17), Sn1-Lpc (20:5), EC 3.6.3.44, 3.6.3.1
   ATP [cytosol] + H2O [cytosol] + 1-Eicosapentenoylglycerophosphocholine (Delta 5, 8, 11, 14, 17), Sn1-Lpc (20:5) [cytosol] => ADP [cytosol] + H+ [cytosol] + Pi [cytosol] + 1-Eicosapentenoylglycerophosphocholine (Delta 5, 8, 11, 14, 17), Sn1-Lpc (20:5) [extracellular]
   Genes: ABCB4 or ATP8B1 or ATP8B2 or ABCA1 or ATP10A
   Evidence: PMID 9070263, 11355874, 25947375 Closed in the default model.

3851. Transport of 1-Eicosapentenoylglycerophosphocholine (Delta 5, 8, 11, 14, 17), Sn1-Lpc (20:5), Vescicular, EC 3.6.3.44, 3.6.3.1
   1-Eicosapentenoylglycerophosphocholine (Delta 5, 8, 11, 14, 17), Sn1-Lpc (20:5) [extracellular] => 1-Eicosapentenoylglycerophosphocholine (Delta 5, 8, 11, 14, 17), Sn1-Lpc (20:5) [cytosol]
   Evidence: PMID 10856719 Closed in the default model.

3852. Transport of 1-Docosatetraenoylglycerophosphocholine (Delta 7, 10, 13, 16), Sn1-Lpc (22:4), EC 3.6.3.44, 3.6.3.1
   ATP [cytosol] + H2O [cytosol] + 1-Docosatetraenoylglycerophosphocholine (Delta 7, 10, 13, 16), Sn1-Lpc (22:4) [cytosol] => ADP [cytosol] + H+ [cytosol] + Pi [cytosol] + 1-Docosatetraenoylglycerophosphocholine (Delta 7, 10, 13, 16), Sn1-Lpc (22:4) [extracellular]
   Genes: ABCB4 or ATP8B1 or ATP8B2 or ABCA1 or ATP10A
   Evidence: PMID 9070263, 11355874, 25947375 Closed in the default model.

3853. Transport of 1-Docosatetraenoylglycerophosphocholine (Delta 7, 10, 13, 16), Sn1-Lpc (22:4), Vescicular, EC 3.6.3.44, 3.6.3.1
   1-Docosatetraenoylglycerophosphocholine (Delta 7, 10, 13, 16), Sn1-Lpc (22:4) [extracellular] => 1-Docosatetraenoylglycerophosphocholine (Delta 7, 10, 13, 16), Sn1-Lpc (22:4) [cytosol]
   Evidence: PMID 10856719 Closed in the default model.

3854. Transport of 1-Docosapentenoylglycerophosphocholine (Delta 7, 10, 13, 16, 19), Sn1-Lpc (22:5)-W3, EC 3.6.3.44, 3.6.3.1
   ATP [cytosol] + H2O [cytosol] + 1-Docosapentenoylglycerophosphocholine (Delta 7, 10, 13, 16, 19), Sn1-Lpc (22:5)-W3 [cytosol] => ADP [cytosol] + H+ [cytosol] + Pi [cytosol] + 1-Docosapentenoylglycerophosphocholine (Delta 7, 10, 13, 16, 19), Sn1-Lpc (22:5)-W3 [extracellular]
   Genes: ABCB4 or ATP8B1 or ATP8B2 or ABCA1 or ATP10A
   Evidence: PMID 9070263, 11355874, 25947375 Closed in the default model.

3855. Transport of 1-Docosapentenoylglycerophosphocholine (Delta 7, 10, 13, 16, 19), Sn1-Lpc (22:5)-W3, Vescicular, EC 3.6.3.44, 3.6.3.1
   1-Docosapentenoylglycerophosphocholine (Delta 7, 10, 13, 16, 19), Sn1-Lpc (22:5)-W3 [extracellular] => 1-Docosapentenoylglycerophosphocholine (Delta 7, 10, 13, 16, 19), Sn1-Lpc (22:5)-W3 [cytosol]
   Evidence: PMID 10856719 Closed in the default model.

3856. Transport of 1-Docosapentenoylglycerophosphocholine (Delta 4, 7, 10, 13, 16), Sn1-Lpc (22:5)-W6, EC 3.6.3.44, 3.6.3.1
   ATP [cytosol] + H2O [cytosol] + 1-Docosapentenoylglycerophosphocholine (Delta 4, 7, 10, 13, 16), Sn1-Lpc (22:5)-W6 [cytosol] => ADP [cytosol] + H+ [cytosol] + Pi [cytosol] + 1-Docosapentenoylglycerophosphocholine (Delta 4, 7, 10, 13, 16), Sn1-Lpc (22:5)-W6 [extracellular]
   Genes: ABCB4 or ATP8B1 or ATP8B2 or ABCA1 or ATP10A
   Evidence: PMID 9070263, 11355874, 25947375 Closed in the default model.

3857. Transport of 1-Docosapentenoylglycerophosphocholine (Delta 4, 7, 10, 13, 16), Sn1-Lpc (22:5)-W6, Vescicular, EC 3.6.3.44, 3.6.3.1
   1-Docosapentenoylglycerophosphocholine (Delta 4, 7, 10, 13, 16), Sn1-Lpc (22:5)-W6 [extracellular] => 1-Docosapentenoylglycerophosphocholine (Delta 4, 7, 10, 13, 16), Sn1-Lpc (22:5)-W6 [cytosol]
   Evidence: PMID 10856719 Closed in the default model.

3858. Transport of 1-Lignocericylglycerophosphocholine (24:0), Lysopc A C24, EC 3.6.3.44, 3.6.3.1
   ATP [cytosol] + H2O [cytosol] + 1-Lignocericylglycerophosphocholine (24:0), Lysopc A C24 [cytosol] => ADP [cytosol] + H+ [cytosol] + Pi [cytosol] + 1-Lignocericylglycerophosphocholine (24:0), Lysopc A C24 [extracellular]
   Genes: ABCB4 or ATP8B1 or ATP8B2 or ABCA1 or ATP10A
   Evidence: PMID 9070263, 11355874, 25947375 Closed in the default model.

3859. Transport of 1-Lignocericylglycerophosphocholine (24:0), Lysopc A C24, Vescicular, EC 3.6.3.44, 3.6.3.1
   1-Lignocericylglycerophosphocholine (24:0), Lysopc A C24 [extracellular] => 1-Lignocericylglycerophosphocholine (24:0), Lysopc A C24 [cytosol]
   Evidence: PMID 10856719 Closed in the default model.

3860. Transport of 1-Oleoylglycerophosphocholine (Delta 9), EC 3.6.3.44, 3.6.3.1
   ATP [cytosol] + H2O [cytosol] + 1-Oleoylglycerophosphocholine (Delta 9) [cytosol] => ADP [cytosol] + H+ [cytosol] + Pi [cytosol] + 1-Oleoylglycerophosphocholine (Delta 9) [extracellular]
   Genes: ABCB4 or ATP8B1 or ATP8B2 or ABCA1 or ATP10A
   Evidence: PMID 9070263, 11355874, 25947375 Closed in the default model.

3861. Transport of 1-Oleoylglycerophosphocholine (Delta 9), Vescicular, EC 3.6.3.44, 3.6.3.1
   1-Oleoylglycerophosphocholine (Delta 9) [extracellular] => 1-Oleoylglycerophosphocholine (Delta 9) [cytosol]
   Evidence: PMID 10856719 Closed in the default model.

3862. Transport of 1-Palmitoleoylglycerophosphocholine (Delta 9), EC 3.6.3.44, 3.6.3.1
   ATP [cytosol] + H2O [cytosol] + 1-Palmitoleoylglycerophosphocholine (Delta 9) [cytosol] => ADP [cytosol] + H+ [cytosol] + Pi [cytosol] + 1-Palmitoleoylglycerophosphocholine (Delta 9) [extracellular]
   Genes: ABCB4 or ATP8B1 or ATP8B2 or ABCA1 or ATP10A
   Evidence: PMID 9070263, 11355874, 25947375 Closed in the default model.

3863. Transport of 1-Palmitoleoylglycerophosphocholine (Delta 9), Vescicular, EC 3.6.3.44, 3.6.3.1
   1-Palmitoleoylglycerophosphocholine (Delta 9) [extracellular] => 1-Palmitoleoylglycerophosphocholine (Delta 9) [cytosol]
   Evidence: PMID 10856719 Closed in the default model.

3864. Transport of 1-Stearoylglycerophosphocholine, EC 3.6.3.44, 3.6.3.1
   ATP [cytosol] + H2O [cytosol] + 1-Stearoylglycerophosphocholine [cytosol] => ADP [cytosol] + H+ [cytosol] + Pi [cytosol] + 1-Stearoylglycerophosphocholine [extracellular]
   Genes: ABCB4 or ATP8B1 or ATP8B2 or ABCA1 or ATP10A
   Evidence: PMID 9070263, 11355874, 25947375 Closed in the default model.

3865. Transport of 1-Stearoylglycerophosphocholine, Vescicular, EC 3.6.3.44, 3.6.3.1
   1-Stearoylglycerophosphocholine [extracellular] => 1-Stearoylglycerophosphocholine [cytosol]
   Evidence: PMID 10856719 Closed in the default model.

3866. Transport of 1-Didecanoylglycerophosphoethanolamine (C12:0 Pe), EC 3.6.3.1
   ATP [cytosol] + H2O [cytosol] + 1-Didecanoylglycerophosphoethanolamine (C12:0 Pe) [cytosol] => ADP [cytosol] + H+ [cytosol] + Pi [cytosol] + 1-Didecanoylglycerophosphoethanolamine (C12:0 Pe) [extracellular]
   Genes: ATP11A or ATP11C
   Evidence: PMID 25947375

3867. Transport of 1-Didecanoylglycerophosphoethanolamine (C12:0 Pe), Vescicular, EC 3.6.3.44, 3.6.3.1
   1-Didecanoylglycerophosphoethanolamine (C12:0 Pe) [extracellular] => 1-Didecanoylglycerophosphoethanolamine (C12:0 Pe) [cytosol]
   Evidence: PMID 10856719

3868. Transport of 1-Tridecanoylglycerophosphoethanolamine (C13:0 Pe), EC 3.6.3.1
   ATP [cytosol] + H2O [cytosol] + 1-Tridecanoylglycerophosphoethanolamine (C13:0 Pe) [cytosol] => ADP [cytosol] + H+ [cytosol] + Pi [cytosol] + 1-Tridecanoylglycerophosphoethanolamine (C13:0 Pe) [extracellular]
   Genes: ATP11A or ATP11C
   Evidence: PMID 25947375

3869. Transport of 1-Tridecanoylglycerophosphoethanolamine (C13:0 Pe), Vescicular, EC 3.6.3.44, 3.6.3.1
   1-Tridecanoylglycerophosphoethanolamine (C13:0 Pe) [extracellular] => 1-Tridecanoylglycerophosphoethanolamine (C13:0 Pe) [cytosol]
   Evidence: PMID 10856719

3870. Transport of 1-Myristoylglycerophosphoethanolamine (C14:0 Pe), EC 3.6.3.1
   ATP [cytosol] + H2O [cytosol] + 1-Myristoylglycerophosphoethanolamine (C14:0 Pe) [cytosol] => ADP [cytosol] + H+ [cytosol] + Pi [cytosol] + 1-Myristoylglycerophosphoethanolamine (C14:0 Pe) [extracellular]
   Genes: ATP11A or ATP11C
   Evidence: PMID 25947375

3871. Transport of 1-Myristoylglycerophosphoethanolamine (C14:0 Pe), Vescicular, EC 3.6.3.44, 3.6.3.1
   1-Myristoylglycerophosphoethanolamine (C14:0 Pe) [extracellular] => 1-Myristoylglycerophosphoethanolamine (C14:0 Pe) [cytosol]
   Evidence: PMID 10856719

3872. Transport of 1-Pentadecanoylglycerophosphoethanolamine (C15:0 Pe), EC 3.6.3.1
   ATP [cytosol] + H2O [cytosol] + 1-Pentadecanoylglycerophosphoethanolamine (C15:0 Pe) [cytosol] => ADP [cytosol] + H+ [cytosol] + Pi [cytosol] + 1-Pentadecanoylglycerophosphoethanolamine (C15:0 Pe) [extracellular]
   Genes: ATP11A or ATP11C
   Evidence: PMID 25947375

3873. Transport of 1-Pentadecanoylglycerophosphoethanolamine (C15:0 Pe), Vescicular, EC 3.6.3.44, 3.6.3.1
   1-Pentadecanoylglycerophosphoethanolamine (C15:0 Pe) [extracellular] => 1-Pentadecanoylglycerophosphoethanolamine (C15:0 Pe) [cytosol]
   Evidence: PMID 10856719

3874. Transport of 1-Hexadecenoylglycerophosphoethanolamine (C16:1 Pe, Delta 9), EC 3.6.3.1
   ATP [cytosol] + H2O [cytosol] + 1-Hexadecenoylglycerophosphoethanolamine (C16:1 Pe, Delta 9) [cytosol] => ADP [cytosol] + H+ [cytosol] + Pi [cytosol] + 1-Hexadecenoylglycerophosphoethanolamine (C16:1 Pe, Delta 9) [extracellular]
   Genes: ATP11A or ATP11C
   Evidence: PMID 25947375

3875. Transport of 1-Hexadecenoylglycerophosphoethanolamine (C16:1 Pe, Delta 9), Vescicular, EC 3.6.3.44, 3.6.3.1
   1-Hexadecenoylglycerophosphoethanolamine (C16:1 Pe, Delta 9) [extracellular] => 1-Hexadecenoylglycerophosphoethanolamine (C16:1 Pe, Delta 9) [cytosol]
   Evidence: PMID 10856719

3876. Transport of 1-Heptadecanoylglycerophosphoethanolamine (C17:0 Pe), EC 3.6.3.1
   ATP [cytosol] + H2O [cytosol] + 1-Heptadecanoylglycerophosphoethanolamine (C17:0 Pe) [cytosol] => ADP [cytosol] + H+ [cytosol] + Pi [cytosol] + 1-Heptadecanoylglycerophosphoethanolamine (C17:0 Pe) [extracellular]
   Genes: ATP11A or ATP11C
   Evidence: PMID 25947375

3877. Transport of 1-Heptadecanoylglycerophosphoethanolamine (C17:0 Pe), Vescicular, EC 3.6.3.44, 3.6.3.1
   1-Heptadecanoylglycerophosphoethanolamine (C17:0 Pe) [extracellular] => 1-Heptadecanoylglycerophosphoethanolamine (C17:0 Pe) [cytosol]
   Evidence: PMID 10856719

3878. 1-Eicosatrienoylglycerophosphoethanolamine (Delta 11, 14, 17), Lpe (20:3), EC 3.6.3.1
   ATP [cytosol] + H2O [cytosol] + 1-Eicosatrienoylglycerophosphoethanolamine (Delta 11, 14, 17), Lpe (20:3) [cytosol] => ADP [cytosol] + H+ [cytosol] + Pi [cytosol] + 1-Eicosatrienoylglycerophosphoethanolamine (Delta 11, 14, 17), Lpe (20:3) [extracellular]
   Genes: ATP11A or ATP11C
   Evidence: PMID 25947375

3879. 1-Eicosatrienoylglycerophosphoethanolamine (Delta 11, 14, 17), Lpe (20:3), Vescicular, EC 3.6.3.44, 3.6.3.1
   1-Eicosatrienoylglycerophosphoethanolamine (Delta 11, 14, 17), Lpe (20:3) [extracellular] => 1-Eicosatrienoylglycerophosphoethanolamine (Delta 11, 14, 17), Lpe (20:3) [cytosol]
   Evidence: PMID 10856719

3880. Transport of 1-Docosahexenoylglyceroethanolamine (Delta 4, 7, 10, 13, 16, 19), Lpe (22:6), EC 3.6.3.1
   ATP [cytosol] + H2O [cytosol] + 1-Docosahexenoylglyceroethanolamine (Delta 4, 7, 10, 13, 16, 19), Lpe (22:6) [cytosol] => ADP [cytosol] + H+ [cytosol] + Pi [cytosol] + 1-Docosahexenoylglyceroethanolamine (Delta 4, 7, 10, 13, 16, 19), Lpe (22:6) [extracellular]
   Genes: ATP11A or ATP11C
   Evidence: PMID 25947375

3881. Transport of 1-Docosahexenoylglyceroethanolamine (Delta 4, 7, 10, 13, 16, 19), Lpe (22:6), Vescicular, EC 3.6.3.44, 3.6.3.1
   1-Docosahexenoylglyceroethanolamine (Delta 4, 7, 10, 13, 16, 19), Lpe (22:6) [extracellular] => 1-Docosahexenoylglyceroethanolamine (Delta 4, 7, 10, 13, 16, 19), Lpe (22:6) [cytosol]
   Evidence: PMID 10856719

3882. Transport of 2-Linoleoylglycerophosphoethanolamine, EC 3.6.3.1
   ATP [cytosol] + H2O [cytosol] + 2-Linoleoylglycerophosphoethanolamine [cytosol] => ADP [cytosol] + H+ [cytosol] + Pi [cytosol] + 2-Linoleoylglycerophosphoethanolamine [extracellular]
   Genes: ATP11A or ATP11C
   Evidence: PMID 25947375

3883. Transport of 2-Linoleoylglycerophosphoethanolamine, Vescicular, EC 3.6.3.44, 3.6.3.1
   2-Linoleoylglycerophosphoethanolamine [extracellular] => 2-Linoleoylglycerophosphoethanolamine [cytosol]
   Evidence: PMID 10856719

3884. Transport of 1-Arachidonoyl-Sn-Glycero-3-Phosphoethanolamine, EC 3.6.3.1
   ATP [cytosol] + H2O [cytosol] + 1-Arachidonoyl-Sn-Glycero-3-Phosphoethanolamine [cytosol] => ADP [cytosol] + H+ [cytosol] + Pi [cytosol] + 1-Arachidonoyl-Sn-Glycero-3-Phosphoethanolamine [extracellular]
   Genes: ATP11A or ATP11C
   Evidence: PMID 25947375

3885. Transport of 1-Arachidonoyl-Sn-Glycero-3-Phosphoethanolamine, Vescicular, EC 3.6.3.44, 3.6.3.1
   1-Arachidonoyl-Sn-Glycero-3-Phosphoethanolamine [extracellular] => 1-Arachidonoyl-Sn-Glycero-3-Phosphoethanolamine [cytosol]
   Evidence: PMID 10856719

3886. Transport of 1-Dihomo-Linolenoylglycerophosphoethanolamine (20:3, Delta 8, 11, 14), EC 3.6.3.1
   ATP [cytosol] + H2O [cytosol] + 1-Dihomo-Linolenoylglycerophosphoethanolamine (20:3, Delta 8, 11, 14) [cytosol] => ADP [cytosol] + H+ [cytosol] + Pi [cytosol] + 1-Dihomo-Linolenoylglycerophosphoethanolamine (20:3, Delta 8, 11, 14) [extracellular]
   Genes: ATP11A or ATP11C
   Evidence: PMID 25947375

3887. Transport of 1-Dihomo-Linolenoylglycerophosphoethanolamine (20:3, Delta 8, 11, 14), Vescicular, EC 3.6.3.44, 3.6.3.1
   1-Dihomo-Linolenoylglycerophosphoethanolamine (20:3, Delta 8, 11, 14) [extracellular] => 1-Dihomo-Linolenoylglycerophosphoethanolamine (20:3, Delta 8, 11, 14) [cytosol]
   Evidence: PMID 10856719

3888. Transport of 1-Linoleoylglycerophosphoethanolamine (Delta 9, 12), EC 3.6.3.1
   ATP [cytosol] + H2O [cytosol] + 1-Linoleoylglycerophosphoethanolamine (Delta 9,12) [cytosol] => ADP [cytosol] + H+ [cytosol] + Pi [cytosol] + 1-Linoleoylglycerophosphoethanolamine (Delta 9,12) [extracellular]
   Genes: ATP11A or ATP11C
   Evidence: PMID 25947375

3889. Transport of 1-Linoleoylglycerophosphoethanolamine (Delta 9, 12), Vescicular, EC 3.6.3.44, 3.6.3.1
   1-Linoleoylglycerophosphoethanolamine (Delta 9,12) [extracellular] => 1-Linoleoylglycerophosphoethanolamine (Delta 9,12) [cytosol]
   Evidence: PMID 10856719

3890. Transport of 1-Palmitoylglycerophosphoethanolamine, EC 3.6.3.1
   ATP [cytosol] + H2O [cytosol] + 1-Palmitoylglycerophosphoethanolamine [cytosol] => ADP [cytosol] + H+ [cytosol] + Pi [cytosol] + 1-Palmitoylglycerophosphoethanolamine [extracellular]
   Genes: ATP11A or ATP11C
   Evidence: PMID 25947375

3891. Transport of 1-Palmitoylglycerophosphoethanolamine, Vescicular, EC 3.6.3.1
   1-Palmitoylglycerophosphoethanolamine [extracellular] => 1-Palmitoylglycerophosphoethanolamine [cytosol]
   Evidence: PMID 10856719